One subsystem of Mada106 (Talon-Jost/SynCom), a genome-scale metabolic model of an organism or community that the file does not name: 7 reactions and 4 genes.

1. L-Cysteine hydrogen-sulfide-lyase (deaminating; pyruvate-forming), EC 4.4.1.1, 4.2.1.15
   H2O + L-Cysteine => H+ + Pyruvate + NH3 + H2S  (cytosol)
   Genes: gnl_DSMZ_unitig_0_quiver_consensus_1153011_1154315 or gnl_DSMZ_unitig_0_quiver_consensus_1877737_1876727 or gnl_DSMZ_unitig_0_quiver_consensus_2509802_2508678 or gnl_DSMZ_unitig_0_quiver_consensus_958988_957942

2. L-Cystine L-Cysteine-lyase (deaminating), EC 4.4.1.1, 4.2.1.15
   H2O + L-Cystine <=> Pyruvate + NH3 + Thiocysteine  (cytosol)
   Genes: gnl_DSMZ_unitig_0_quiver_consensus_1153011_1154315 or gnl_DSMZ_unitig_0_quiver_consensus_1877737_1876727 or gnl_DSMZ_unitig_0_quiver_consensus_2509802_2508678 or gnl_DSMZ_unitig_0_quiver_consensus_958988_957942

3. Cystathionine L-homocysteine-lyase (deaminating), EC 4.4.1.13, 4.4.1.6, 4.4.1.8
   H2O + Cystathionine => Pyruvate + NH3 + Homocysteine  (cytosol)
   Genes: gnl_DSMZ_unitig_0_quiver_consensus_1153011_1154315 or gnl_DSMZ_unitig_0_quiver_consensus_1877737_1876727 or gnl_DSMZ_unitig_0_quiver_consensus_2509802_2508678 or gnl_DSMZ_unitig_0_quiver_consensus_958988_957942

4. Selenocystathionine L-homocysteine-lyase (deaminating), EC 4.4.1.13, 4.4.1.6, 4.4.1.8
   H2O + Selenocystathionine => Pyruvate + NH3 + Selenohomocysteine  (cytosol)
   Genes: gnl_DSMZ_unitig_0_quiver_consensus_1153011_1154315 or gnl_DSMZ_unitig_0_quiver_consensus_1877737_1876727 or gnl_DSMZ_unitig_0_quiver_consensus_2509802_2508678 or gnl_DSMZ_unitig_0_quiver_consensus_958988_957942

5. S-Alkyl-L-cysteine alkylthiol-lyase (deaminating), EC 4.4.1.13, 4.4.1.6, 4.4.1.8
   H2O + H+ + S-Alkyl-L-cysteine => Pyruvate + NH3 + Alkyl thiol  (cytosol)
   Genes: gnl_DSMZ_unitig_0_quiver_consensus_1153011_1154315 or gnl_DSMZ_unitig_0_quiver_consensus_1877737_1876727 or gnl_DSMZ_unitig_0_quiver_consensus_2509802_2508678 or gnl_DSMZ_unitig_0_quiver_consensus_958988_957942

6. RS-CH2-CH(NH3+)COO- thiol-lyase (deaminating), EC 4.4.1.13, 4.4.1.6, 4.4.1.8
   H2O + H+ + S-Aryl-L-cysteine => Pyruvate + NH3 + RSH  (cytosol)
   Genes: gnl_DSMZ_unitig_0_quiver_consensus_1153011_1154315 or gnl_DSMZ_unitig_0_quiver_consensus_1877737_1876727 or gnl_DSMZ_unitig_0_quiver_consensus_2509802_2508678 or gnl_DSMZ_unitig_0_quiver_consensus_958988_957942

7. L-cystathionine L-homocysteine-lyase (deaminating; pyruvate-forming), EC 4.4.1.13, 4.4.1.6, 4.4.1.8
   H2O + (2R)-2-azaniumyl-4-{[(2R)-2-azaniumyl-2-carboxylatoethyl]sulfanyl}butanoate => Pyruvate + NH3 + Homocysteine  (cytosol)
   Genes: gnl_DSMZ_unitig_0_quiver_consensus_1153011_1154315 or gnl_DSMZ_unitig_0_quiver_consensus_1877737_1876727 or gnl_DSMZ_unitig_0_quiver_consensus_2509802_2508678 or gnl_DSMZ_unitig_0_quiver_consensus_958988_957942

Genes: gnl_DSMZ_unitig_0_quiver_consensus_1153011_1154315, gnl_DSMZ_unitig_0_quiver_consensus_1877737_1876727, gnl_DSMZ_unitig_0_quiver_consensus_2509802_2508678, gnl_DSMZ_unitig_0_quiver_consensus_958988_957942

Subsystem: S-(6-hydroxy-4-methylhexan-4-yl)-L-cysteinylglycine degradation